Organism: Saccharomyces cerevisiae S288C
Source: YMDB

Proteins
Probable 1-acyl-sn-glycerol-3-phosphate acyltransferase (SLC1, YDL052C, P33333); Glycerol-3-phosphate O-acyltransferase 1 (GPT1, YBL011W, P32784); Glycerol-3-phosphate O-acyltransferase 2 (GPT2, YKR067W, P36148); Lysophospholipid acyltransferase (ALE1, YOR175C, Q08548); CDP-diacylglycerol--glycerol-3-phosphate 3-phosphatidyltransferase (PGS1, YCL004W, P25578); Phosphatidate cytidylyltransferase (CDS1, YBR029C, P38221); Cardiolipin synthase (CRD1, YDL142C, Q07560); Lipase 5 (TGL5, YOR081C, Q12043); Lipase 4 (TGL4, YKR089C, P36165); Phosphatidylglycerophosphatase GEP4, mitochondrial (GEP4, YHR100C, P38812); Taz1p (N1NWI7); Cld1p (N1P9W4); Mitochondrial distribution and morphology protein 35 (MDM35, YKL053C-A, O60200); Mitochondrial distribution and morphology protein 10 (MDM10, YAL010C, P18409); Maintenance of mitochondrial morphology protein 1 (MMM1, YLL006W, P41800); Mitochondrial distribution and morphology protein 34 (MDM34, YGL219C, P53083); Phosphatidate cytidylyltransferase, mitochondrial (TAM41, YGR046W, P53230); Protein UPS1, mitochondrial (UPS1, YLR193C, Q05776); Lysophosphatidic acid:oleoyl-CoA acyltransferase 1 (LOA1, YPR139C, Q06508); Mitochondrial distribution and morphology protein 12 (MDM12, YOL009C, Q92328)

Metabolites
Coenzyme A; Glycerol 3-phosphate; Pyrophosphate; LPA(16:0/0:0); Cytidine triphosphate; Palmityl-CoA; Dihydroxyacetone phosphate; Cytidine monophosphate; NADPH; NADP; hexadec-2-enoyl-CoA; palmitoyl-CoA; hydron; water; phosphate; PA(16:0/16:1(9Z)); CL(10:0/14:1(11Z)/24:0/24:0); 1-MLCL(0:0/16:0/16:0/16:0); 2-MLCL(16:0/16:0/16:0/0:0); CDP-DG(10:0/14:1(11Z)); CDP-DG(24:0/24:0); PA(10:0/14:1(11Z)); PGP(16:0/16:0); PG(16:0/16:0); Glycerone phosphate

Reactions of these enzymes among the pathway's metabolites
1. PA(10:0/14:1(11Z)) + Hydrogen Ion + Cytidine triphosphate => Pyrophosphate + CDP-DG(10:0/14:1(11Z)); enzyme: Phosphatidate cytidylyltransferase (CDS1), Phosphatidate cytidylyltransferase, mitochondrial (TAM41)
2. CDP-DG(10:0/14:1(11Z)) + Glycerol 3-phosphate => PGP(16:0/16:0) + Hydrogen Ion + Cytidine monophosphate; enzyme: CDP-diacylglycerol--glycerol-3-phosphate 3-phosphatidyltransferase (PGS1)
3. PGP(16:0/16:0) + water => phosphate + PG(16:0/16:0); enzyme: Phosphatidylglycerophosphatase GEP4, mitochondrial (GEP4)
4. PG(16:0/16:0) + CDP-DG(24:0/24:0) => Cytidine monophosphate + Hydrogen Ion + CL(10:0/14:1(11Z)/24:0/24:0); enzyme: Cardiolipin synthase (CRD1)
5. CL(10:0/14:1(11Z)/24:0/24:0) => 1-MLCL(0:0/16:0/16:0/16:0); enzyme: Cld1p (N1P9W4)
6. 2-MLCL(16:0/16:0/16:0/0:0) => CL(10:0/14:1(11Z)/24:0/24:0); enzyme: Taz1p (N1NWI7)

Pathway: Cardiolipin Biosynthesis CL(10:0/14:1(11Z)/24:0/24:0) (PW004505)